Pathway: Metabolic pathways - Flavobacterium anhuiense (part 7 of 7)
KEGG pathway fjg01100
Organism: Flavobacterium anhuiense (Prokaryotes > Bacteria > Bacteroidota > Flavobacterium)
Projected from a reference pathway through KEGG orthologs, so not all of it need apply to this organism.

Further reactions:
* Putrescine <=> N-Acetylputrescine. Acetyl-CoA + Putrescine <=> CoA + N-Acetylputrescine (R01154, EC 2.3.1.57). Catalysed by diamine N-acetyltransferase: speG (BB050_02497).
* 3,4-Dihydroxymandelaldehyde <=> 3,4-Dihydroxyphenylethyleneglycol. 3,4-Dihydroxyphenylethyleneglycol + NAD+ <=> 3,4-Dihydroxymandelaldehyde + NADH + H+ (R04880, EC 1.1.1.1). Catalysed by alcohol dehydrogenase, propanol-preferring: adh.
* L-Glutamate 5-semialdehyde <=> L-Glutamate. L-Glutamate 5-semialdehyde + NAD+ + H2O <=> L-Glutamate + NADH + H+ (R00245, EC 1.2.1.88). Catalysed by 1-pyrroline-5-carboxylate dehydrogenase: rocA.
* 3'-Phosphoadenylyl sulfate <=> Adenylyl sulfate. 3'-Phosphoadenylyl sulfate + H2O <=> Adenylyl sulfate + Orthophosphate (R00508, EC 3.1.3.7). Catalysed by bifunctional oligoribonuclease and PAP phosphatase NrnA: nrnA (BB050_00280).
* D-Galactose <=> D-Tagatose (R13545, EC 5.3.1.4). Catalysed by L-arabinose isomerase: araA.
* UDP-L-arabinose <=> UDP-L-arabinofuranose (R09009, EC 5.4.99.9). Catalysed by UDP-galactopyranose mutase: rfbD.
* Arabinan <=> L-Arabinose. Arabinan + H2O <=> Arabinan + L-Arabinose (R01762, EC 3.2.1.55). Catalysed by alpha-L-arabinofuranosidase: abf2 (BB050_01485), BB050_03435; arabinoxylan arabinofuranohydrolase: xynD_1 (BB050_03121).
* Lactose <=> alpha-D-Glucose + D-Galactose. Lactose + H2O <=> alpha-D-Glucose + D-Galactose (R01678, EC 3.2.1.23). Catalysed by beta-galactosidase: lacZ_2 (BB050_01791), lacZ_3 (BB050_03258), lacZ_4 (BB050_03270), lacZ_5 (BB050_03328), lacZ_6 (BB050_03354), lacZ_7 (BB050_03355), lacZ_8 (BB050_03430), lacZ_10 (BB050_04210).
* Raffinose <=> Sucrose. Raffinose + H2O <=> D-Galactose + Sucrose (R01103, EC 3.2.1.22). Catalysed by alpha-galactosidase: agaA_1 (BB050_02616), BB050_03399, BB050_03400, rafA_1 (BB050_03402), rafA_2 (BB050_03529).
* Raffinose <=> Melibiose. Raffinose + H2O <=> Melibiose + D-Fructose (R02410, EC 3.2.1.26). Catalysed by beta-fructofuranosidase: BB050_03560.
* Melibiose <=> D-Glucose. Melibiose + H2O <=> D-Galactose + D-Glucose (R01101, EC 3.2.1.22). Catalysed by alpha-galactosidase: agaA_1, BB050_03399, BB050_03400, rafA_1, rafA_2.
* Stachyose <=> D-Gal alpha 1->6D-Gal alpha 1->6D-Glucose. Stachyose + H2O <=> D-Gal alpha 1->6D-Gal alpha 1->6D-Glucose + D-Fructose (R03635, EC 3.2.1.26). Catalysed by beta-fructofuranosidase: BB050_03560.
* D-Gal alpha 1->6D-Gal alpha 1->6D-Glucose <=> D-Galactose. D-Gal alpha 1->6D-Gal alpha 1->6D-Glucose + H2O <=> D-Galactose + Melibiose (R05549, EC 3.2.1.22). Catalysed by alpha-galactosidase: agaA_1, BB050_03399, BB050_03400, rafA_1, rafA_2.
* Raffinose <=> Stachyose. Stachyose + H2O <=> Raffinose + D-Galactose (R03634, EC 3.2.1.22). Catalysed by alpha-galactosidase: agaA_1, BB050_03399, BB050_03400, rafA_1, rafA_2.
* sn-Glycerol 3-phosphate <=> Glycerone phosphate. sn-Glycerol 3-phosphate + NAD+ <=> Glycerone phosphate + NADH + H+ (R00842, EC 1.1.1.94). Catalysed by glycerol-3-phosphate dehydrogenase (NAD(P)+): gpsA (BB050_01802).
* sn-Glycerol 3-phosphate <=> Glycerone phosphate. sn-Glycerol 3-phosphate + NADP+ <=> Glycerone phosphate + NADPH + H+ (R00844, EC 1.1.1.94). Catalysed by glycerol-3-phosphate dehydrogenase (NAD(P)+): gpsA.
* sn-Glycerol 3-phosphate <=> Glycerone phosphate. sn-Glycerol 3-phosphate + FAD <=> Glycerone phosphate + FADH2 (R00848, EC 1.1.5.3). Catalysed by glycerol-3-phosphate dehydrogenase: glpD (BB050_02682).
* 1,2-Diacyl-sn-glycerol <=> Phosphatidate. ATP + 1,2-Diacyl-sn-glycerol <=> ADP + Phosphatidate (R02240, EC 2.7.1.107). Catalysed by diacylglycerol kinase (ATP): dgkA (BB050_00530).
* N-Acetyl-D-glucosamine 6-phosphate <=> D-Glucosamine 6-phosphate. N-Acetyl-D-glucosamine 6-phosphate + H2O <=> D-Glucosamine 6-phosphate + Acetate (R02059, EC 3.5.1.25). Catalysed by N-acetylglucosamine-6-phosphate deacetylase: nagA (BB050_02754).
* N-Acetyl-D-glucosamine 6-phosphate <=> N-Acetylmuramic acid 6-phosphate. (R)-Lactate + N-Acetyl-D-glucosamine 6-phosphate <=> N-Acetylmuramic acid 6-phosphate + H2O (R08555, EC 4.2.1.126). Catalysed by N-acetylmuramic acid 6-phosphate etherase: murQ_1 (BB050_00162), murQ_2 (BB050_02768).
* Phytic acid <=> D-myo-Inositol 1,2,4,5,6-pentakisphosphate. Phytic acid + H2O <=> D-myo-Inositol 1,2,4,5,6-pentakisphosphate + Orthophosphate (R03371, EC 3.1.3.8). Catalysed by 3-phytase: phy (BB050_01247).
* Lactosylceramide <=> Globotriaosylceramide. H2O + Globotriaosylceramide <=> D-Galactose + Lactosylceramide (R05961, EC 3.2.1.22). Catalysed by alpha-galactosidase: agaA_1, BB050_03399, BB050_03400, rafA_1, rafA_2.
* Globotriaosylceramide <=> Globoside. H2O + Globoside <=> N-Acetyl-D-galactosamine + Globotriaosylceramide (R05963, EC 3.2.1.52). Catalysed by hexosaminidase: exo_I_1, exo_I_2, exo_I_3, exo_I_4.
* GM3 <=> GM2. GM2 + H2O <=> GM3 + N-Acetyl-D-galactosamine (R06004, EC 3.2.1.52). Catalysed by hexosaminidase: exo_I_1, exo_I_2, exo_I_3, exo_I_4.
* Pectate <=> 4-(4-Deoxy-alpha-D-gluc-4-enuronosyl)-D-galacturonate. Pectate <=> 4-(4-Deoxy-alpha-D-gluc-4-enuronosyl)-D-galacturonate + Pectate (R02361, EC 4.2.2.2). Catalysed by pectate lyase: pelE (BB050_00082), pelA (BB050_04246).
* 5-Dehydro-4-deoxy-D-glucuronate <=> (4S)-4,6-Dihydroxy-2,5-dioxohexanoate (R04383, EC 5.3.1.17). Catalysed by 4-deoxy-L-threo-5-hexosulose-uronate ketol-isomerase: kduI (BB050_03220).
* 4-Deoxy-L-threo-hex-4-enopyranuronate <=> 5-Dehydro-4-deoxy-D-glucuronate (R13196, EC 4.2.99.25). Catalysed by unsaturated pyranuronate lyase: BB050_00455.
* D-Glucose 6-phosphate <=> D-Fructose 6-phosphate (R00771, EC 5.3.1.9). Catalysed by glucose-6-phosphate isomerase: pgi.
* Lactosylceramide <=> Glucosylceramide. Lactosylceramide + H2O <=> Glucosylceramide + D-Galactose (R03355, EC 3.2.1.23). Catalysed by beta-galactosidase: lacZ_2, lacZ_3, lacZ_4, lacZ_5, lacZ_6, lacZ_7, lacZ_8, lacZ_10.
* Lactosylceramide sulfate <=> Gangliotriaosylceramide-II3 sulfate. Gangliotriaosylceramide-II3 sulfate + H2O <=> Lactosylceramide sulfate + N-Acetyl-D-galactosamine (R12963, EC 3.2.1.52). Catalysed by hexosaminidase: exo_I_1, exo_I_2, exo_I_3, exo_I_4.
* Glutathione <=> Cys-Gly. Glutathione + H2O <=> Cys-Gly + L-Glutamate (R00494, EC 3.4.19.13). Catalysed by gamma-glutamyltranspeptidase / glutathione hydrolase: ggt (BB050_03083).
* Cys-Gly <=> Glycine + L-Cysteine. Cys-Gly + H2O <=> L-Cysteine + Glycine (R00899, EC 3.4.11.2, 3.4.13.-). Catalysed by aminopeptidase N: pepN_1 (BB050_00268), pepN_3 (BB050_01274), pepN_5 (BB050_03834); dipeptidase D: pepD (BB050_00236).
* Glutathione <=> (5-L-Glutamyl)-L-amino acid. Glutathione + L-Amino acid <=> Cys-Gly + (5-L-Glutamyl)-L-amino acid (R01262, EC 2.3.2.2). Catalysed by gamma-glutamyltranspeptidase / glutathione hydrolase: ggt.
* R-S-Glutathione <=> R-S-Cysteinylglycine. R-S-Glutathione + H2O <=> R-S-Cysteinylglycine + L-Glutamate (R03916, EC 2.3.2.2). Catalysed by gamma-glutamyltranspeptidase / glutathione hydrolase: ggt.
* R-S-Cysteinylglycine <=> S-Substituted L-cysteine. R-S-Cysteinylglycine + H2O <=> S-Substituted L-cysteine + Glycine (R04951, EC 3.4.11.2, 3.4.13.-). Catalysed by aminopeptidase N: pepN_1, pepN_3, pepN_5; dipeptidase D: pepD.
* Glutathione disulfide <=> Glutathione. Hydrogen peroxide + 2 Glutathione <=> Glutathione disulfide + 2 H2O (R00274, EC 1.11.1.9). Catalysed by glutathione peroxidase: BB050_03691.
* L-Fucono-1,5-lactone <=> L-Fuconate. L-Fucono-1,5-lactone + H2O <=> L-Fuconate (R10689, EC 3.1.1.120). Catalysed by L-fucono-1,5-lactonase: BB050_03318.
* Nitroalkane <=> Nitrite. Ethylnitronate + Oxygen + Reduced FMN <=> Acetaldehyde + Nitrite + FMN + H2O (R00025, EC 1.13.12.16). Catalysed by nitronate monooxygenase: BB050_04070.
* Peptide <=> L-Proline. Peptide + H2O <=> L-Proline + Peptide (R00135, EC 3.4.11.5). Catalysed by proline iminopeptidase: fpaP (BB050_00614), pip_1 (BB050_01642), pip_2 (BB050_01931).
* Pyridoxal <=> Pyridoxal phosphate. Pyridoxal phosphate + H2O <=> Pyridoxal + Orthophosphate (R00173, EC 3.1.3.74). Catalysed by sugar-phosphatase / pyridoxal phosphatase: yigL.
* 4-Hydroxy-2-oxoglutarate <=> Glyoxylate. 4-Hydroxy-2-oxoglutarate <=> Pyruvate + Glyoxylate (R00470, EC 4.1.3.42). Catalysed by 2-dehydro-3-deoxyphosphogluconate aldolase / (4S)-4-hydroxy-2-oxoglutarate aldolase: kdgA_1, kdgA_2.
* L-Asparagine <=> L-Aspartate. L-Asparagine + H2O <=> L-Aspartate + Ammonia (R00485, EC 3.5.1.1). Catalysed by L-asparaginase: ansA_1 (BB050_00736), ansA_2 (BB050_01352), ansA_3 (BB050_04016); L-asparaginase / beta-aspartyl-peptidase: iaaA (BB050_03456).
* L-Asparagine <=> L-Aspartate. ATP + L-Aspartate + L-Glutamine + H2O <=> AMP + Diphosphate + L-Asparagine + L-Glutamate (R00578, EC 6.3.5.4). Catalysed by asparagine synthase (glutamine-hydrolysing): asnB_1 (BB050_00389), asnB_2 (BB050_00390).
* ITP <=> IMP. ITP + H2O <=> IMP + Diphosphate (R00720, EC 3.6.1.66). Catalysed by XTP/dITP diphosphohydrolase: BB050_00233.
* ITP <=> IDP. ATP + IDP <=> ADP + ITP (R00722, EC 2.7.4.6). Catalysed by nucleoside-diphosphate kinase: ndk.
* Ethanol <=> Acetaldehyde. Ethanol + NADP+ <=> Acetaldehyde + NADPH + H+ (R00746, EC 1.1.1.2). Catalysed by alcohol dehydrogenase (NADP+): yahK (BB050_04205).
* Ethanol <=> Acetaldehyde. Ethanol + NAD+ <=> Acetaldehyde + NADH + H+ (R00754, EC 1.1.1.1). Catalysed by alcohol dehydrogenase, propanol-preferring: adh.
* Sucrose 6'-phosphate <=> UDP-glucose. UDP-glucose + D-Fructose 6-phosphate <=> UDP + Sucrose 6'-phosphate (R00766, EC 2.4.1.14). Catalysed by sucrose-phosphate synthase: mfpsA (BB050_03561).
* Dolichyl phosphate D-mannose <=> GDP-mannose + Dolichyl phosphate. GDP-mannose + Dolichyl phosphate <=> GDP + Dolichyl phosphate D-mannose (R01009, EC 2.4.1.83). Catalysed by dolichol-phosphate mannosyltransferase: BB050_01964.
* O-Acetyl-L-homoserine <=> L-Homocysteine. O-Acetyl-L-homoserine + Hydrogen sulfide <=> L-Homocysteine + Acetate (R01287, EC 2.5.1.49). Catalysed by O-acetylhomoserine (thiol)-lyase: mdeA.
* 2-Oxosuccinamate <=> Oxaloacetate. 2-Oxosuccinamate + H2O <=> Oxaloacetate + Ammonia (R00348, EC 3.5.1.3). Catalysed by omega-amidase: BB050_01888.
* 1,4-beta-D-Xylan <=> D-Xylose. D-Xylose + 1,4-beta-D-Xylan <=> 1,4-beta-D-Xylan + H2O (R01433, EC 3.2.1.37). Catalysed by xylan 1,4-beta-xylosidase: xynB_1 (BB050_01794), xynB_2 (BB050_03115), xsa_4 (BB050_04137).
* D-Xylose <=> D-Xylulose (R01432, EC 5.3.1.5). Catalysed by xylose isomerase: xylA.
* Cob(I)alamin <=> Cobamide coenzyme. ATP + Cob(I)alamin <=> Triphosphate + Cobamide coenzyme (R01492, EC 2.5.1.17). Catalysed by cob(I)alamin adenosyltransferase: yvqK.
* Deoxycytidine <=> dCMP. dCMP + H2O <=> Deoxycytidine + Orthophosphate (R01664, EC 3.1.3.5). Catalysed by 5'-nucleotidase: yfkN_2; 5'/3'-nucleotidase: surE.
* Deoxycytidine <=> dCMP. ATP + Deoxycytidine <=> ADP + dCMP (R01666, EC 2.7.1.74). Catalysed by deoxyadenosine/deoxycytidine kinase: dck.
* Pyridoxal <=> Pyridoxamine. Pyridoxamine + H2O + Oxygen <=> Pyridoxal + Ammonia + Hydrogen peroxide (R01710, EC 1.4.3.5). Catalysed by pyridoxamine 5'-phosphate oxidase: pdxH.
* Pyridoxal <=> Pyridoxine. Pyridoxine + Oxygen <=> Pyridoxal + Hydrogen peroxide (R01711, EC 1.4.3.5). Catalysed by pyridoxamine 5'-phosphate oxidase: pdxH.
* O-Acetyl-L-homoserine <=> L-Homocysteine. O-Acetyl-L-homoserine + Thiosulfate + Thioredoxin + H+ <=> L-Homocysteine + Sulfite + Thioredoxin disulfide + Acetate (R02026). Catalysed by O-acetylhomoserine (thiol)-lyase: mdeA.
* Imidazole-4-acetaldehyde <=> Imidazole-4-acetate. Imidazole-4-acetaldehyde + NAD+ + H2O <=> Imidazole-4-acetate + NADH + H+ (R04065, EC 1.2.1.3). Catalysed by aldehyde dehydrogenase (NAD+): ald_1, alkH.
* Nicotinamide-beta-riboside <=> Nicotinamide D-ribonucleotide. Nicotinamide D-ribonucleotide + H2O <=> Nicotinamide-beta-riboside + Orthophosphate (R02323, EC 3.1.3.5). Catalysed by 5'-nucleotidase: yfkN_2; 5'/3'-nucleotidase: surE.
* Nicotinamide D-ribonucleotide <=> NAD+. ATP + Nicotinamide D-ribonucleotide <=> Diphosphate + NAD+ (R00137, EC 2.7.7.18). Catalysed by nicotinate-nucleotide adenylyltransferase: nadD.
* Nicotinamide D-ribonucleotide <=> Nicotinamide. Nicotinamide D-ribonucleotide + Diphosphate <=> Nicotinamide + 5-Phospho-alpha-D-ribose 1-diphosphate (R01271, EC 2.4.2.12). Catalysed by nicotinamide phosphoribosyltransferase: BB050_01815.
* Nicotinamide D-ribonucleotide <=> Nicotinate D-ribonucleotide. Nicotinamide D-ribonucleotide + H2O <=> Nicotinate D-ribonucleotide + Ammonia (R02322, EC 3.5.1.42). Catalysed by nicotinamide-nucleotide amidase: pncC_2 (BB050_03297), pncC_3 (BB050_03966).
* L-Rhamnose <=> L-Rhamnulose (R02437, EC 5.3.1.14). Catalysed by L-rhamnose isomerase / sugar isomerase: BB050_03247.
* Deoxycytidine <=> Deoxyuridine. Deoxycytidine + H2O <=> Deoxyuridine + Ammonia (R02485, EC 3.5.4.5). Catalysed by cytidine deaminase: cdd.
* Deoxyuridine <=> dUMP. ATP + Deoxyuridine <=> ADP + dUMP (R02099, EC 2.7.1.21). Catalysed by thymidine kinase: tdk.
* Deoxyuridine <=> dUMP. dUMP + H2O <=> Deoxyuridine + Orthophosphate (R02102, EC 3.1.3.5). Catalysed by 5'-nucleotidase: yfkN_2; 5'/3'-nucleotidase: surE.
* Deoxyuridine <=> Uracil. Deoxyuridine + Orthophosphate <=> Uracil + 2-Deoxy-D-ribose 1-phosphate (R02484, EC 2.4.2.3). Catalysed by uridine phosphorylase: deoD.
* beta-D-Fructose 6-phosphate <=> alpha-D-Glucose 6-phosphate. alpha-D-Glucose 6-phosphate <=> beta-D-Fructose 6-phosphate (R02740, EC 5.3.1.9). Catalysed by glucose-6-phosphate isomerase: pgi.
* 2-Deoxy-D-ribose 5-phosphate <=> D-Glyceraldehyde 3-phosphate. 2-Deoxy-D-ribose 5-phosphate <=> D-Glyceraldehyde 3-phosphate + Acetaldehyde (R01066, EC 4.1.2.4). Catalysed by deoxyribose-phosphate aldolase: deoC1 (BB050_00954).
* 3-Oxoacyl-[acyl-carrier protein] <=> (3R)-3-Hydroxyacyl-[acyl-carrier protein]. (3R)-3-Hydroxyacyl-[acyl-carrier protein] + NADP+ <=> 3-Oxoacyl-[acyl-carrier protein] + NADPH + H+ (R02767, EC 1.1.1.100). Catalysed by 3-oxoacyl-[acyl-carrier protein] reductase: fabG_1, fabG_4, linC, fabG_6.
* (3R)-3-Hydroxyacyl-[acyl-carrier protein] <=> trans-2,3-Dehydroacyl-[acyl-carrier protein]. (3R)-3-Hydroxyacyl-[acyl-carrier protein] <=> trans-2,3-Dehydroacyl-[acyl-carrier protein] + H2O (R10208, EC 4.2.1.59). Catalysed by 3-hydroxyacyl-[acyl-carrier-protein] dehydratase: BB050_01527, fabZ_1, fabZ_2; UDP-3-O-[3-hydroxymyristoyl] N-acetylglucosamine deacetylase / 3-hydroxyacyl-[acyl-carrier-protein] dehydratase: lpxC.
* UDP-N-acetylmuramoyl-L-alanine <=> UDP-N-acetylmuramoyl-L-alanyl-D-glutamate. ATP + UDP-N-acetylmuramoyl-L-alanine + D-Glutamate <=> ADP + Orthophosphate + UDP-N-acetylmuramoyl-L-alanyl-D-glutamate (R02783, EC 6.3.2.9). Catalysed by UDP-N-acetylmuramoylalanine--D-glutamate ligase: murD (BB050_00809).
* UDP-N-acetylmuramoyl-L-alanyl-gamma-D-glutamyl-L-lysine <=> UDPMurNAc(oyl-L-Ala-D-gamma-Glu-L-Lys-D-Ala-D-Ala). ATP + UDP-N-acetylmuramoyl-L-alanyl-gamma-D-glutamyl-L-lysine + D-Alanyl-D-alanine <=> ADP + Orthophosphate + UDPMurNAc(oyl-L-Ala-D-gamma-Glu-L-Lys-D-Ala-D-Ala) (R04573, EC 6.3.2.10). Catalysed by Alr-MurF fusion protein: alr; UDP-N-acetylmuramoyl-tripeptide--D-alanyl-D-alanine ligase: murF.
* UDPMurNAc(oyl-L-Ala-D-gamma-Glu-L-Lys-D-Ala-D-Ala) <=> MurAc(oyl-L-Ala-D-gamma-Glu-L-Lys-D-Ala-D-Ala)-diphospho-undecaprenol. UDPMurNAc(oyl-L-Ala-D-gamma-Glu-L-Lys-D-Ala-D-Ala) + di-trans,poly-cis-Undecaprenyl phosphate <=> UMP + MurAc(oyl-L-Ala-D-gamma-Glu-L-Lys-D-Ala-D-Ala)-diphospho-undecaprenol (R05629, EC 2.7.8.13). Catalysed by phospho-N-acetylmuramoyl-pentapeptide-transferase: mraY.
* MurAc(oyl-L-Ala-D-gamma-Glu-L-Lys-D-Ala-D-Ala)-diphospho-undecaprenol <=> Undecaprenyl-diphospho-N-acetylmuramoyl-(N-acetylglucosamine)-L-alanyl-gamma-D-glutamyl-L-lysyl-D-alanyl-D-alanine. MurAc(oyl-L-Ala-D-gamma-Glu-L-Lys-D-Ala-D-Ala)-diphospho-undecaprenol + UDP-N-acetyl-alpha-D-glucosamine <=> Undecaprenyl-diphospho-N-acetylmuramoyl-(N-acetylglucosamine)-L-alanyl-gamma-D-glutamyl-L-lysyl-D-alanyl-D-alanine + UDP (R05662, EC 2.4.1.227). Catalysed by UDP-N-acetylglucosamine--N-acetylmuramyl-(pentapeptide) pyrophosphoryl-undecaprenol N-acetylglucosamine transferase: murG_1.
* XTP <=> Xanthosine 5'-phosphate. XTP + H2O <=> Xanthosine 5'-phosphate + Diphosphate (R02720, EC 3.6.1.66). Catalysed by XTP/dITP diphosphohydrolase: BB050_00233.
* Pantetheine <=> Pantetheine 4'-phosphate. ATP + Pantetheine <=> ADP + Pantetheine 4'-phosphate (R02971, EC 2.7.1.33). Catalysed by type III pantothenate kinase: coaX.
* Leukotriene B4 <=> Leukotriene A4. Leukotriene A4 + H2O <=> Leukotriene B4 (R03057, EC 3.3.2.6). Catalysed by leukotriene-A4 hydrolase: pepN_2 (BB050_01065).
* UDP-N-acetylmuramoyl-L-alanine <=> UDP-N-acetylmuramate. ATP + UDP-N-acetylmuramate + L-Alanine <=> ADP + Orthophosphate + UDP-N-acetylmuramoyl-L-alanine (R03193, EC 6.3.2.8). Catalysed by UDP-N-acetylmuramate--alanine ligase: murC (BB050_00805).
* 4-Trimethylammoniobutanal <=> 4-Trimethylammoniobutanoate. 4-Trimethylammoniobutanal + NAD+ + H2O <=> 4-Trimethylammoniobutanoate + NADH + H+ (R03283, EC 1.2.1.3). Catalysed by aldehyde dehydrogenase (NAD+): ald_1, alkH.
* 3'-AMP <=> Adenosine. 3'-AMP + H2O <=> Adenosine + Orthophosphate (R01562, EC 3.1.3.6). Catalysed by 5'/3'-nucleotidase: surE.
* 3'-UMP <=> Uridine. 3'-UMP + H2O <=> Uridine + Orthophosphate (R01877, EC 3.1.3.6). Catalysed by 5'/3'-nucleotidase: surE.
* Carbamate <=> Carbamoyl phosphate. ATP + Carbamate <=> ADP + Carbamoyl phosphate (R01395, EC 6.3.5.5). Catalysed by carbamoyl-phosphate synthase large subunit: carB; carbamoyl-phosphate synthase small subunit: carA.
* D-Allose 6-phosphate <=> D-Allulose 6-phosphate (R09030, EC 5.3.1.6). Catalysed by ribose 5-phosphate isomerase B: rpiB.
* L-Selenocysteine <=> L-Alanine + Hydrogen selenide. L-Selenocysteine + Reduced acceptor <=> Hydrogen selenide + L-Alanine + Acceptor (R03599, EC 4.4.1.16). Catalysed by cysteine desulfurase / selenocysteine lyase: csd_1 (BB050_01424).
* Glutaminyl-tRNA <=> L-Glutamine. ATP + L-Glutamine + tRNA(Gln) <=> AMP + Diphosphate + Glutaminyl-tRNA (R03652, EC 6.1.1.18). Catalysed by glutaminyl-tRNA synthetase: glnS (BB050_01597).
* Phylloquinone <=> Phylloquinol. Phylloquinone + NADH + H+ <=> Phylloquinol + NAD+ (R03816, EC 1.6.5.2). Catalysed by NAD(P)H dehydrogenase (quinone): kefF_1, azoR, kefF_2.
* 3'-CMP <=> Cytidine. 3'-CMP + H2O <=> Cytidine + Orthophosphate (R02370, EC 3.1.3.6). Catalysed by 5'/3'-nucleotidase: surE.
* Globoside <=> alpha-D-Galactosyl-(1->4)-beta-D-galactosyl-(1->4)-beta-D-glucosyl-(1<->1)-ceramide. alpha-D-Galactosyl-(1->4)-beta-D-galactosyl-(1->4)-beta-D-glucosyl-(1<->1)-ceramide + N-Acetyl-D-galactosamine <=> Globoside + H2O (R04184, EC 3.2.1.52). Catalysed by hexosaminidase: exo_I_1, exo_I_2, exo_I_3, exo_I_4.
* alpha-D-Galactosyl-(1->4)-beta-D-galactosyl-(1->4)-beta-D-glucosyl-(1<->1)-ceramide <=> Lactosylceramide. alpha-D-Galactosyl-(1->4)-beta-D-galactosyl-(1->4)-beta-D-glucosyl-(1<->1)-ceramide + H2O <=> D-Galactose + Lactosylceramide (R03618, EC 3.2.1.22). Catalysed by alpha-galactosidase: agaA_1, BB050_03399, BB050_03400, rafA_1, rafA_2.
* N-Acetyl-D-galactosaminyl-(N-acetylneuraminyl)-D-galactosyl-D-glucosylceramide <=> GM3. N-Acetyl-D-galactosaminyl-(N-acetylneuraminyl)-D-galactosyl-D-glucosylceramide + H2O <=> GM3 + N-Acetyl-D-galactosamine (R04586, EC 3.2.1.52). Catalysed by hexosaminidase: exo_I_1, exo_I_2, exo_I_3, exo_I_4.
* 5-Hydroxyindoleacetaldehyde <=> 5-Hydroxyindoleacetate. 5-Hydroxyindoleacetaldehyde + NAD+ + H2O <=> 5-Hydroxyindoleacetate + H+ + NADH (R04903, EC 1.2.1.3). Catalysed by aldehyde dehydrogenase (NAD+): ald_1, alkH.
* L-Selenocystathionine <=> Selenohomocysteine. L-Selenocystathionine + H2O <=> Selenohomocysteine + Ammonia + Pyruvate (R04941, EC 4.4.1.13). Catalysed by cysteine-S-conjugate beta-lyase: metC.
* Selenohomocysteine <=> L-Selenomethionine. Selenohomocysteine + 5-Methyltetrahydropteroyltri-L-glutamate <=> L-Selenomethionine + Tetrahydropteroyltri-L-glutamate (R09365, EC 2.1.1.13, 2.1.1.14). Catalysed by 5-methyltetrahydrofolate--homocysteine methyltransferase: metH_1, metH_2; 5-methyltetrahydropteroyltriglutamate--homocysteine methyltransferase: xecA1.
* L-Selenomethionine <=> Methaneselenol. L-Selenomethionine + H2O <=> Methaneselenol + Ammonia + 2-Oxobutanoate (R04770, EC 4.4.1.11). Catalysed by methionine-gamma-lyase: mccB.
* L-Selenomethionine <=> Selenomethionyl-tRNA(Met). ATP + L-Selenomethionine + tRNA(Met) <=> AMP + Diphosphate + Selenomethionyl-tRNA(Met) (R04773, EC 6.1.1.10). Catalysed by methionyl-tRNA synthetase: metG (BB050_01724).
* D-Urobilinogen <=> Bilirubin beta-diglucuronide. Bilirubin beta-diglucuronide + 2 H2O + 3 Reduced acceptor <=> D-Urobilinogen + 2 D-Glucuronate + 3 Acceptor (R04979, EC 3.2.1.31). Catalysed by beta-glucuronidase: uidA_1, uidA_2.
* GA2 <=> Lactosylceramide. GA2 + H2O <=> Lactosylceramide + N-Acetyl-D-galactosamine (R03492, EC 3.2.1.52). Catalysed by hexosaminidase: exo_I_1, exo_I_2, exo_I_3, exo_I_4.
* Guanosine 3'-phosphate <=> Guanosine. Guanosine 3'-phosphate + H2O <=> Guanosine + Orthophosphate (R02148, EC 3.1.3.6). Catalysed by 5'/3'-nucleotidase: surE.
* trans-3-Chloroacrylic acid <=> trans-3-Chloroallyl aldehyde. trans-3-Chloroallyl aldehyde + H2O <=> trans-3-Chloroacrylic acid + 2 H+ (R05237, EC 1.2.1.3). Catalysed by aldehyde dehydrogenase (NAD+): ald_1, alkH.
* trans-3-Chloroallyl aldehyde <=> trans-3-Chloro-2-propene-1-ol. trans-3-Chloro-2-propene-1-ol + NAD+ <=> trans-3-Chloroallyl aldehyde + NADH + H+ (R05233, EC 1.1.1.1). Catalysed by alcohol dehydrogenase, propanol-preferring: adh.
* cis-3-Chloroacrylic acid <=> cis-3-Chloroallyl aldehyde. cis-3-Chloroallyl aldehyde + H2O <=> cis-3-Chloroacrylic acid + 2 H+ (R05238, EC 1.2.1.3). Catalysed by aldehyde dehydrogenase (NAD+): ald_1, alkH.
* cis-3-Chloroallyl aldehyde <=> cis-3-Chloro-2-propene-1-ol. cis-3-Chloro-2-propene-1-ol + NAD+ <=> cis-3-Chloroallyl aldehyde + NADH + H+ (R05234, EC 1.1.1.1). Catalysed by alcohol dehydrogenase, propanol-preferring: adh.
* Chloroacetic acid <=> Chloroacetaldehyde. Chloroacetaldehyde + NAD+ + H2O <=> Chloroacetic acid + NADH + H+ (R05286, EC 1.2.1.3). Catalysed by aldehyde dehydrogenase (NAD+): ald_1, alkH.
* L-Allothreonine <=> Glycine. L-Allothreonine <=> Glycine + Acetaldehyde (R06171, EC 4.1.2.48). Catalysed by threonine aldolase: ltaA.
* (6Z,9Z,12Z)-Octadecatrienoic acid <=> Linoleate. Linoleate + 2 Reduced ferredoxin + Oxygen + 2 H+ <=> (6Z,9Z,12Z)-Octadecatrienoic acid + 2 Oxidized ferredoxin + 2 H2O (R07063, EC 1.14.19.46). Catalysed by sn-1 linoleoyl-lipid 6-desaturase: desA3_1 (BB050_00859), desA3_2 (BB050_02987).
* Linamarin <=> Acetone cyanohydrin. Linamarin + H2O <=> Acetone cyanohydrin + beta-D-Glucose (R10040, EC 3.2.1.21). Catalysed by beta-glucosidase: bglX_1, bglX_4, bglB_1, bglX_5, xyl3A_1, xyl3A_2, bglB_2, bglX_6; beta-glucosidase: bglA_2.
* (S)-2-Aminobutanoate <=> 2-Oxobutanoate. (S)-2-Aminobutanoate + 2-Oxoglutarate <=> 2-Oxobutanoate + L-Glutamate (R10991, EC 2.6.1.42). Catalysed by branched-chain amino acid aminotransferase: ilvE, ilvK.
* H. pylori KDO2-lipid IVA <=> Stearoyl-KDO2-lipid IVA. Octadecanoyl-[acyl-carrier protein] + H. pylori KDO2-lipid IVA <=> Stearoyl-KDO2-lipid IVA + Acyl-carrier protein (R12193, EC 2.3.1.-). Catalysed by Kdo2-lipid IVA lauroyltransferase/acyltransferase: htrB.
* Daidzin <=> Daidzein. Daidzin + H2O <=> Daidzein + beta-D-Glucose (R13051, EC 3.2.1.21). Catalysed by beta-glucosidase: bglX_1, bglX_4, bglB_1, bglX_5, xyl3A_1, xyl3A_2, bglB_2, bglX_6; beta-glucosidase: bglA_2.
* beta-L-Fucopyranose <=> L-Fucono-1,5-lactone. beta-L-Fucopyranose + NADP+ <=> L-Fucono-1,5-lactone + NADPH + H+ (R13105, EC 1.1.1.435). Catalysed by L-fucose dehydrogenase: cpnA_1 (BB050_01492), cpnA_3 (BB050_03317).
* Acyl-[acyl-carrier protein] + Malonyl-[acyl-carrier protein] <=> 3-Oxoacyl-[acyl-carrier protein] + CO2 + Acyl-carrier protein (R02768, EC 2.3.1.179, 2.3.1.41). Catalysed by 3-oxoacyl-[acyl-carrier-protein] synthase I: fabB_1, fabF_2, fabF_3, fabB_2; 3-oxoacyl-[acyl-carrier-protein] synthase II: fabF_1, fabF_4.

Other genes on the map:
* fixP (BB050_00118): Cbb3-type cytochrome c oxidase subunit FixP [K00406]
* BB050_00119: Cbb3-type cytochrome oxidase component FixQ [K00407]
* atpB (BB050_01554): ATP synthase subunit a [K02108]
* atpF (BB050_01552): ATP synthase subunit b precursor [K02109]
* atpH_2 (BB050_01553): ATP synthase subunit c [K02110]
* atpA (BB050_01550): ATP synthase subunit alpha [K02111; EC 7.1.2.2, 7.2.2.1]
* atpD (BB050_01760): ATP synthase subunit beta [K02112; EC 7.1.2.2, 7.2.2.1]
* atpH_1 (BB050_01551): ATP synthase subunit delta [K02113]
* atpC (BB050_01761): ATP synthase epsilon chain [K02114]
* atpG (BB050_01549): ATP synthase gamma chain [K02115]
* coxN (BB050_00970): Alternative cytochrome c oxidase subunit 1 [K02274; EC 7.1.1.9]
* coxM (BB050_00971): Alternative cytochrome c oxidase subunit 2 [K02275; EC 7.1.1.9]
* ctaE_1 (BB050_00950): Cytochrome c oxidase subunit 3 [K02276; EC 7.1.1.9]
* ctaE_2 (BB050_00951): Cytochrome c oxidase subunit 3 [K02276; EC 7.1.1.9]
* BB050_00949: hypothetical protein [K02277; EC 7.1.1.9]
* nagB_1 (BB050_00255): Glucosamine-6-phosphate deaminase 1 [K02564; EC 3.5.99.6]
* nagB_2 (BB050_03031): Glucosamine-6-phosphate deaminase 1 [K02564; EC 3.5.99.6]
* nagB_3 (BB050_03360): Glucosamine-6-phosphate deaminase 1 [K02564; EC 3.5.99.6]
* spoVD_1 (BB050_00812): Stage V sporulation protein D [K03587; EC 3.4.16.4]
* pbpD_2 (BB050_01914): Penicillin-binding protein 4 precursor [K03814; EC 2.4.99.28]
* ndh (BB050_03764): NADH dehydrogenase [K03885; EC 1.6.5.9]
* mrcA (BB050_01694): Penicillin-binding protein 1A [K05366; EC 2.4.99.28, 3.4.16.4]
* pbpF (BB050_01089): Penicillin-binding protein 1F [K05367; EC 2.4.99.28]
* spoVD_2 (BB050_01163): Stage V sporulation protein D [K05515; EC 3.4.16.4]
* cyt (BB050_01648): Cytochrome c-552 precursor [K08738]
* BB050_00120: hypothetical protein [K15862; EC 7.1.1.9]
* ampC_1 (BB050_02778): serine-type D-Ala-D-Ala carboxypeptidase [K21469; EC 3.4.16.4]
* BB050_01497: L-fucose mutarotase [K29028; EC 5.1.3.29]

Modules complete in this genome:
* Lysine biosynthesis, DAP aminotransferase pathway, aspartate => lysine (M00527)
* Valine/isoleucine biosynthesis, pyruvate => valine / 2-oxobutanoate => isoleucine (M00019)
* Serine biosynthesis, glycerate-3P => serine (M00020)
* Tryptophan biosynthesis, chorismate => tryptophan (M00023)
* C10-C20 isoprenoid biosynthesis, bacteria (M00364)
* Histidine biosynthesis, PRPP => histidine (M00026)
* Methionine degradation (M00035)
* De novo purine biosynthesis, PRPP + glutamine => IMP (M00048)
* Adenine ribonucleotide biosynthesis, IMP => ADP,ATP (M00049)
* Guanine ribonucleotide biosynthesis, IMP => GDP,GTP (M00050)
* Pyrimidine ribonucleotide biosynthesis, UMP => UDP/UTP,CDP/CTP (M00052)
* Cytochrome c oxidase, cbb3-type (M00156)
* Deoxyribonucleotide biosynthesis, ADP/GDP/CDP/UDP => dATP/dGTP/dCTP/dUTP (M00053)
* beta-Oxidation, acyl-CoA synthesis (M00086)
* CMP-KDO biosynthesis, ribulose-5P => CMP-KDO (M00063)
* Histidine degradation, histidine => N-formiminoglutamate => glutamate (M00045)
* NADH:quinone oxidoreductase, prokaryotes (M00144)
* Citrate cycle, first carbon oxidation, oxaloacetate => 2-oxoglutarate (M00010)
* Citrate cycle, second carbon oxidation, 2-oxoglutarate => oxaloacetate (M00011)
* Glyoxylate cycle (M00012)
* Glycolysis, core module involving three-carbon compounds (M00002)
* Gluconeogenesis, oxaloacetate => fructose-6P (M00003)
* Pentose phosphate pathway (Pentose phosphate cycle) (M00004)
* PRPP biosynthesis, ribose-5P => PRPP (M00005)
* Pentose phosphate pathway, oxidative phase, glucose-6P => ribulose-5P (M00006)
* NAD biosynthesis, aspartate => quinolinate => NAD (M00115)
* Pentose phosphate pathway, non-oxidative phase, fructose-6P => ribose-5P (M00007)
* Citrate cycle (TCA cycle, Krebs cycle) (M00009)
* Proline biosynthesis, glutamate => proline (M00015)
* Threonine biosynthesis, aspartate => homoserine => threonine (M00018)
* Coenzyme A biosynthesis, pantothenate => CoA (M00120)
* Heme biosynthesis, plants and bacteria, glutamate => heme (M00121)
* Lycopene biosynthesis, geranylgeranyl-PP => lycopene (M00097)
* Assimilatory sulfate reduction, sulfate => H2S (M00176)
* Isoleucine biosynthesis, pyruvate => 2-oxobutanoate (M00535)
* Cytochrome c oxidase, prokaryotes (M00155)
* Glycine cleavage system (M00621)
* Galactose degradation, Leloir pathway, galactose => alpha-D-glucose-1P (M00632)
* UDP-Gal biosynthesis, Gal => UDP-Gal (M00554)
* Isoleucine biosynthesis, threonine => 2-oxobutanoate => isoleucine (M00570)
* Galacturonate degradation, bacteria, galacturonate => pyruvate + glyceraldehyde-3P (M00631)
* F-type ATPase, prokaryotes and chloroplasts (M00157)
* Phosphate acetyltransferase-acetate kinase pathway, acetyl-CoA => acetate (M00579)
* Leucine biosynthesis, 2-oxoisovalerate => 2-oxoisocaproate (M00432)
* Fatty acid biosynthesis, initiation (M00082)
* Fatty acid biosynthesis, elongation (M00083)
* CAM (Crassulacean acid metabolism), dark (M00168)
* Pyruvate oxidation, pyruvate => acetyl-CoA (M00307)
* Phosphatidylethanolamine (PE) biosynthesis, PA => PS => PE (M00093)
* dTDP-L-Rha biosynthesis, Glc-1P => dTDP-L-Rha (M00793)
* Glycogen biosynthesis, glucose-1P => glycogen/starch (M00854)
* Lipoic acid biosynthesis, plants and bacteria, octanoyl-ACP => dihydrolipoyl-E2/H (M00881)
* Proline degradation, proline => glutamate (M00970)
* Proline metabolism (M00972)
* GDP-L-Fuc biosynthesis, GDP-Man => GDP-L-Fuc (M01016)
* UDP-GalNAcA biosynthesis, UDP-GlcNAc => UDP-GalNAcA (M01036)
* UDP-Galf biosynthesis, UDP-Glc => UDP-Galf (M01004)
* Zeaxanthin biosynthesis, lycopene => beta-carotene => zeaxanthin (M01045)
* GDP-Man biosynthesis, Fru-6P => GDP-Man (M01000)

Related pathways:
* Glycolysis / Gluconeogenesis; Citrate cycle (TCA cycle); Pentose phosphate pathway; Pentose and glucuronate interconversions; Fructose and mannose metabolism; Galactose metabolism; Ascorbate and aldarate metabolism; Fatty acid biosynthesis; Fatty acid degradation; Mycolic acid biosynthesis; Ubiquinone and other terpenoid-quinone biosynthesis; Oxidative phosphorylation; Arginine biosynthesis; Purine metabolism; Pyrimidine metabolism; Alanine, aspartate and glutamate metabolism; Glycine, serine and threonine metabolism; Monobactam biosynthesis; Cysteine and methionine metabolism; Valine, leucine and isoleucine degradation; Valine, leucine and isoleucine biosynthesis; Lysine biosynthesis; Lysine degradation; Arginine and proline metabolism; Carbapenem biosynthesis; Histidine metabolism; Tyrosine metabolism; Phenylalanine metabolism; Benzoate degradation; Tryptophan metabolism; Phenylalanine, tyrosine and tryptophan biosynthesis; Novobiocin biosynthesis; Phenazine biosynthesis; beta-Alanine metabolism; Taurine and hypotaurine metabolism; Phosphonate and phosphinate metabolism; Selenocompound metabolism; Cyanoamino acid metabolism; D-Amino acid metabolism; Glutathione metabolism; Starch and sucrose metabolism; Other glycan degradation; Amino sugar and nucleotide sugar metabolism; Streptomycin biosynthesis; Polyketide sugar unit biosynthesis; Acarbose and validamycin biosynthesis; Lipopolysaccharide biosynthesis; O-Antigen nucleotide sugar biosynthesis; Exopolysaccharide biosynthesis; Peptidoglycan biosynthesis; Teichoic acid biosynthesis; Glycerolipid metabolism; Inositol phosphate metabolism; Glycerophospholipid metabolism; alpha-Linolenic acid metabolism; Sphingolipid metabolism; Pyruvate metabolism; Chloroalkane and chloroalkene degradation; Naphthalene degradation; Glyoxylate and dicarboxylate metabolism; Propanoate metabolism; Styrene degradation; Butanoate metabolism; C5-Branched dibasic acid metabolism; One carbon pool by folate; Methane metabolism; Carbon fixation by Calvin cycle; Other carbon fixation pathways; Thiamine metabolism; Riboflavin metabolism; Vitamin B6 metabolism; Nicotinate and nicotinamide metabolism; Pantothenate and CoA biosynthesis; Biotin metabolism; Lipoic acid metabolism; Folate biosynthesis; Porphyrin metabolism; Terpenoid backbone biosynthesis; Carotenoid biosynthesis; Pinene, camphor and geraniol degradation; Nitrogen metabolism; Sulfur metabolism; Degradation of flavonoids; Biosynthesis of various plant secondary metabolites; Biosynthesis of unsaturated fatty acids
